Cardiolipin Biosynthesis CL(8:0/8:0/15:0/21:0) (SMP0345667)

Organism: Mus musculus
Category: Metabolite Pathway / Metabolic

Summary:
Cardiolipin (CL) is an important component of the inner mitochondrial membrane where it constitutes about 20% of the total lipid composition. It is essential for the optimal function of numerous enzymes that are involved in mitochondrial energy metabolism (Wikipedia). Cardiolipin biosynthesis occurs mainly in the mitochondria, but there also exists an alternative synthesis route for CDP-diacylglycerol that takes place in the endoplasmic reticulum. This second route may supplement this pathway. All membrane-localized enzymes are coloured dark green in the image. First, dihydroxyacetone phosphate (or glycerone phosphate) from glycolysis is used by the cytosolic enzyme glycerol-3-phosphate dehydrogenase [NAD(+)] to synthesize sn-glycerol 3-phosphate. Second, the mitochondrial outer membrane enzyme glycerol-3-phosphate acyltransferase esterifies an acyl-group to the sn-1 position of sn-glycerol 3-phosphate to form 1-acyl-sn-glycerol 3-phosphate (lysophosphatidic acid or LPA). Third, the enzyme 1-acyl-sn-glycerol-3-phosphate acyltransferase converts LPA into phosphatidic acid (PA or 1,2-diacyl-sn-glycerol 3-phosphate) by esterifying an acyl-group to the sn-2 position of the glycerol backbone. PA is then transferred to the inner mitochondrial membrane to continue cardiolipin synthesis. Fourth, magnesium-dependent phosphatidate cytidylyltransferase catalyzes the conversion of PA into CDP-diacylglycerol. Fifth, CDP-diacylglycerol--glycerol-3-phosphate 3-phosphatidyltransferase synthesizes phosphatidylglycerophosphate (PGP). Sixth, phosphatidylglycerophosphatase and protein-tyrosine phosphatase dephosphorylates PGP to form phosphatidylglycerol (PG). Last, cardiolipin synthase catalyzes the synthesis of cardiolipin by transferring a phosphatidyl group from a second CDP-diacylglycerol to PG. It requires a divalent metal cation cofactor.

References:
PMID 3027100, PMID 3755721, PMID 3015943, PMID 1721057, PMID 16682971, PMID 16141072